Reactions with no subsystem in Mycobacterium marinum
Subsystem of 1781.90 (emmamglass/ProbioticsAndWomensHealth), a genome-scale metabolic model of Mycobacterium marinum. It holds 115 reactions and 221 genes.
The model names genes by KEGG entries, such as mshg:MSG_03827. These are probably homologs, not this organism's own genes.

1. Acyl-CoA:methylmalonyl-CoA C-acyltransferase (decarboxylating, oxoacyl- and enoyl-reducing) (rxn15529_c), EC 2.3.1.111
   L-methylmalonyl-CoA + NADPH + 4 H+ + Acyl-CoA ⇌ Multi-methyl-branched acyl-CoA + H2O + NADP + CoA + CO2  (cytosol)
   Genes: mshg:MSG_03827 or mshg:MSG_01621 or mmi:MMAR_1767 or mkn:MKAN_23980

2. Citrate Oxaloacetate-Lyase (Forming Acetate From The Pro-S Carboxymethyl Group Of Citrate) (rxn00265_c), EC 4.1.3.6
   Citrate ⇌ Acetate + Oxaloacetate  (cytosol)
   Genes: mmi:MMAR_1583 or mxe:MYXE_15510 or mmi:MMAR_3845

3. O3-Acetyl-L-serine acetate-lyase (adding hydrogen sulfide) (rxn33241_c), EC 2.5.1.47, 2.5.1.49
   H2S2O3 + O-Acetyl-L-serine + trdrd ⇌ Acetate + H+ + Sulfite + L-Cysteine + trdox  (cytosol)
   Genes: mmi:MMAR_1185 or pfla:Pflav_073950 or mmi:MMAR_5173 or mmi:MMAR_3645 or nfa:PNF1_240

4. Hydrogen Sulfide Nadp Oxidoreductase (rxn31408_c)
   H2S + 3 H2O + NADP ⇌ NADPH + 5 H+ + Sulfite  (cytosol)
   Genes: slau:SLA_6984 or gme:Gmet_3430 or mli:MULP_03887

5. O-Succinylhomoserine (Thiol)-Lyase (rxn32907_c), EC 2.5.1.48
   L-Cysteine + O-Succinyl-L-homoserine → Cystathionine + Succinate + H+  (cytosol)
   Genes: mmi:MMAR_4388

6. Protein biosynthesis (protein_rxn)
   0.5 L-Alanine + 0.25 L-Arginine + 0.5 L-Asparagine + 0.5 L-Aspartate + 0.05 L-Cysteine + 0.25 L-Glutamine + 0.5 L-Glutamate + 0.5 Glycine + 0.05 L-Histidine + 0.5 L-Isoleucine + 0.5 L-Leucine + 0.5 L-Lysine + 0.25 L-Methionine + 0.5 L-Phenylalanine + 0.25 L-Proline + 0.5 L-Serine + 0.5 L-Threonine + 0.05 L-Tryptophan + 0.25 L-Tyrosine + 0.5 L-Valine + H2O + 20 ATP → Protein biosynthesis + 20 ADP + 20 Phosphate  (cytosol)

7. Biomass Reaction (biomass_GmNeg)
   0.4 Protein biosynthesis + 0.15 RNA transcription + 0.05 DNA replication + 0.05 Lipid + 0.2 Cofactor Pool + 20 H2O + 20 ATP → Biomass + 20 ADP + 20 Phosphate  (cytosol)

8. (FeFe)-hydrogenase (rxn35454_c), EC 1.12.7.2, 1.12.99.-
   2 H+ + 2 Reducedferredoxin ⇌ H2 + 2 Oxidizedferredoxin  (cytosol)
   Genes: barc:AOA65_1722 or hti:HTIA_2019 or nth:Nther_0884 or mif:Metin_0383 or bih:BIP78_0246 or thg:TCELL_1277 or acf:AciM339_1163 or vai:BU251_04515

9. 2-oxoglutarate synthase (rxn31312_c), EC 1.2.7.3
   CO2 + H+ + Succinyl-CoA + Reducedferredoxin ⇌ CoA + 2-Oxoglutarate + Oxidizedferredoxin  (cytosol)
   Genes: mmi:MMAR_3802 or mmi:MMAR_3803

10. Hydrogen-sulfide:ferredoxin oxidoreductase (rxn35488_c), EC 1.8.7.1
   Selenite + 7 H+ + 6 Reducedferredoxin ⇌ 3 H2O + Selenide + 6 Oxidizedferredoxin  (cytosol)
   Genes: mli:MULP_03682 or mmae:MMARE11_36170

11. Zeta Carotene Hydrogen Donor Oxygen Oxidoreductase (rxn31452_c)
   Neurosporene + H2 → zeta-Carotene  (cytosol)
   Genes: mul:MUL_1423 or hyz:AXW84_06235 or pig:EGT29_06770 or mli:MULP_05038

12. rxn41598_c, EC 1.18.6.2
   12 Reduced-ferredoxins + 40 H2O + 40 ATP + N2 ⇌ 12 Oxidized-ferredoxins + 40 ADP + 40 Phosphate + 2 NH3 + 26 H+ + 3 H2  (cytosol)

13. 2-Propyn-1-al:NAD+ oxidoreductase (rxn32956_c), EC 1.2.1.3
   2-Propyn-1-al + H2O + NAD ⇌ Propynoate + NADH + 2 H+  (cytosol)
   Genes: mli:MULP_04137 or mmi:MMAR_2875 or mmi:MMAR_0472 or mmi:MMAR_4246 or mmi:MMAR_0359 or mmi:MMAR_4928 or mli:MULP_01400 or mmi:MMAR_4322 or mmi:MMAR_4714

14. R05617_c (rxn31476_c)
   14 Farnesylfarnesylgeraniol + 37 1-4-Dihydroxy-2-naphthoate ⇌ 27 CO2 + 14 PPi + 135 H+ + 47 2dmmq7  (cytosol)
   Genes: mmi:MMAR_0880

15. Glycodeoxycholate amidohydrolase (rxn03094_c), EC 3.5.1.24
   Glycodeoxycholate + H2O ⇌ Deoxycholate + Glycine  (cytosol)
   Genes: vaf:D1115_07550

16. Taurodeoxycholate amidohydrolase (rxn03095_c), EC 3.5.1.24
   Taurodeoxycholate + H2O ⇌ Taurine + Deoxycholate  (cytosol)
   Genes: vaf:D1115_07550

17. UDP-glucose:ditrans,octacis-undecaprenyl-phosphate glucose phosphotransferase (rxn16485_c), EC 2.7.8.31
   (2Z,6Z,10Z,14Z,18Z,22Z,26Z,30Z,34E,38E)-3,7,11,15,19,23,27,31,35,39,43-undecamethyltetratetraconta-2,6,10,14,18,22,26,30,34,38,42-undecaen-1-yl phosphate + UDP-glucose ⇌ alpha-D-Glucopyranosyl-diphospho-ditrans,octacis-undecaprenol + UMP  (cytosol)
   Genes: psd:DSC_07625

18. Dihydrolipoamide Dehydrogenase (rxn38078_c), EC 1.8.1.4
   Dihydrolipoamide + NAD ⇌ Lipoamide + NADH + H+  (cytosol)
   Genes: sace:GIY23_15780 or des:DSOUD_2790 or mli:MULP_00791 or nio:NITINOP_2493 or fpla:A4U99_13640

19. 3-Methyl-2-Oxobutanoate:Lipoamide Oxidoreductase(Decarboxylating And Acceptor-2-Methylpropanoylating) (rxn30541_c), EC 1.2.4.4
   H+ + 3-Methyl-2-oxobutanoate + Lipoamide → S-(2-Methylpropionyl)-dihydrolipoamide + CO2  (cytosol)
   Genes: stq:Spith_2022 or sta:STHERM_c19760 or sfc:Spiaf_2502

20. 2-oxoisovalerate dehydrogenase, putative / 3-methyl-2-oxobutanoate dehydrogenase, putative / branched-chain alpha-keto acid dehydrogenase E1 alpha subunit, putative (rxn31250_c), EC 1.2.4.4
   2-Oxo-3-methylvalerate + H+ + Lipoamide ⇌ S-(2-Methylbutanoyl)-dihydrolipoamide + CO2  (cytosol)
   Genes: stq:Spith_2022 or sta:STHERM_c19760 or sfc:Spiaf_2502

21. PYRUVATEDECARB-RXN (rxn38276_c), EC 1.2.4.1
   Pyruvate + H+ + Lipoamide → S-Acetyldihydrolipoamide + CO2  (cytosol)
   Genes: mmi:MMAR_3843 or mmi:MMAR_3844 or mmi:MMAR_3489 or mmi:MMAR_3334 or mul:MUL_3912 or pcay:FRD00_23775 or ppd:Ppro_1027 or mmi:MMAR_3490 or mbo:BQ2027_MB0866

22. (5-L-Glutamyl)-Peptide:Se-Methylselenocysteine 5-Glutamyltransferase (rxn06817_c), EC 2.3.2.2
   Se-Methylselenocysteine + (5-L-Glutamyl)-peptide ⇌ 5-L-Glutamyl-Se-methylselenocysteine + Peptide  (cytosol)
   Genes: mmi:MMAR_4920 or amd:AMED_0106 or mmi:MMAR_3713

23. gamma-glutamyltranspeptidase family protein (rxn31675_c), EC 2.3.2.2
   Leukotriene C4 + H2O ⇌ LTD4 + 2-Aminoglutaric acid  (cytosol)
   Genes: mmi:MMAR_4920 or amd:AMED_0106 or mmi:MMAR_3713

24. Gamma Glutamyl Beta Aminopropiononitrile Amidohydrolase (rxn31443_c)
   2-Aminoglutaric acid + H+ + L-3-Cyanoalanine → gamma-Glutamyl-3-aminopropiononitrile + H2O + CO2  (cytosol)
   Genes: mmi:MMAR_4920 or amd:AMED_0106 or mmi:MMAR_3713

25. ATP:N-acetyl-D-glucosamine 1-phosphotransferase (rxn15882_c), EC 2.7.1.162
   N-Acetyl-beta-D-glucosamine + ATP ⇌ 2-acetamido-2-deoxy-1-O-phosphonato-alpha-D-glucopyranose + ADP + H+  (cytosol)
   Genes: mro:MROS_1678

26. Glucose 6-Phosphate Dehydrogenase (G6P-A) (rxn35355_c), EC 1.1.1.49
   6-O-phosphonato-alpha-D-glucopyranose + NADP ⇌ NADPH + H+ + 6-phospho-D-glucono-1-5-lactone  (cytosol)
   Genes: mmi:MMAR_2252 or mmae:MMARE11_41580

27. dTDPglucose 4-epimerase (rxn32605_c), EC 5.1.3.2
   dTDPglucose ⇌ dTDP-galactose  (cytosol)
   Genes: mmi:MMAR_1810 or kfl:Kfla_2495 or mes:Meso_0785 or mmi:MMAR_5133 or mdn:JT25_008190 or mtu:Rv0806c or taz:TREAZ_1406 or mmi:MMAR_0829 or mli:MULP_03302 or satk:SA2016_3119 or hhsr:HSR6_0652

28. rxn03282 (rxn03282_c), EC 1.1.1.1
   5beta-Cholestane-3alpha,7alpha,26-triol + NAD ⇌ NADH + H+ + 3alpha,7alpha-Dihydroxy-5beta-cholestan-26-al  (cytosol)
   Genes: rpb:RPB_1148 or efa:EF0111 or lpb:SH83_00360 or aswu:HUW51_13725 or mmi:MMAR_2782 or efd:EFD32_0104 or lic:LIC_11586 or mmi:MMAR_0405

29. 3alpha,7alpha-Dihydroxy-5beta-cholestan-26-al:NAD+ oxidoreductase (rxn33557_c), EC 1.2.1.3
   3alpha,7alpha-Dihydroxy-5beta-cholestan-26-al + H2O + NAD ⇌ 3alpha,7alpha-Dihydroxy-5beta-cholestanate + NADH + 2 H+  (cytosol)
   Genes: mli:MULP_04137 or mmi:MMAR_2875 or mmi:MMAR_0472 or mmi:MMAR_4246 or mmi:MMAR_0359 or mmi:MMAR_4928 or mli:MULP_01400 or mmi:MMAR_4322 or mmi:MMAR_4714

30. Alpha-Amylase, Amy3, Putative / 1,4-Alpha-D-Glucan Glucanohydrolase, Putative (rxn31228_c), EC 3.2.1.1
   Starch ⇌ Dextrin  (cytosol)
   Genes: mmi:MMAR_0325

31. Monocarboxylic acid amide amidohydrolase (rxn06522_c), EC 3.5.1.4
   Monocarboxylic acid amide + H2O ⇌ NH3 + Carboxylic acid  (cytosol)
   Genes: mmi:MMAR_2765 or mmi:MMAR_1821 or mli:MULP_05200 or mmi:MMAR_3673 or mli:MULP_01103 or mli:MULP_04347 or lagg:B0E33_10030 or mmi:MMAR_0937 or mmi:MMAR_3565

32. 2-dehydro-L-idonate:NADP+ 5-oxidoreductase (rxn15833_c), EC 1.1.1.274
   2-Dehydro-D-galactonate + NADP ⇌ 2,5-diketo-D-gluconate + NADPH + H+  (cytosol)
   Genes: mmi:MMAR_1744

33. UDP-N-acetyl-D-glucosamine:protein-O-beta-N-acetyl-D-glucosaminyl transferase (rxn16520_c), EC 2.4.1.255
   UDP-N-acetylglucosamine + [Protein]-L-serine ⇌ UDP + [Protein]-3-O-(N-acetyl-D-glucosaminyl)-L-serine  (cytosol)
   Genes: bbro:BAU06_11220 or bpdz:BBN53_08670

34. Reduced-Riboflavin:Nad+ Oxidoreductase (rxn08521_c), EC 1.5.1.30, 1.5.1.41
   Riboflavin + NADH + 2 H+ ⇌ Reduced riboflavin + NAD  (cytosol)
   Genes: lde:LDBND_1905 or eec:EcWSU1_00546

35. Fadh2:Nad+ Oxidoreductase (rxn08458_c), EC 1.5.1.37
   NADH + FAD + H+ ⇌ NAD + FADH2  (cytosol)
   Genes: lde:LDBND_1905 or eec:EcWSU1_00546

36. Cyanoglycoside glucohydrolase (rxn32425_c), EC 3.2.1.21
   Cyanoglycoside + H2O ⇌ Cyanohydrin + D-Glucose  (cytosol)
   Genes: mfol:DXT68_14260 or psei:GCE65_08370 or lxy:O159_27230 or mmi:MMAR_0430

37. B-Galactosidase (rxn29965_c), EC 3.2.1.108, 3.2.1.23
   Galactose + D-Glucose → LACT + H2O  (cytosol)
   Genes: jag:GJA_582 or alus:STSP2_02529

38. 3'-Phosphoadenylylsulfate:phenol sulfotransferase (rxn05946_c), EC 2.8.2.1
   3-phosphoadenylylsulfate + Phenol → Adenosine 3-5-bisphosphate + Arylsulfate + H+  (cytosol)
   Genes: mmi:MMAR_2191 or mmi:MMAR_4260

39. 3'(2'),5'-BISPHOSPHATE-NUCLEOTIDASE-RXN (rxn32810_c), EC 3.1.3.7
   H2O + Adenosine 3-5-bisphosphate → Phosphate + AMP  (cytosol)
   Genes: mmae:MMARE11_33660 or mul:MUL_2124 or mmi:MMAR_4258 or kst:KSMBR1_2007 or rhw:BFN03_11390 or dal:Dalk_2742 or mli:MULP_03375

40. Sterol Nadph Oxygen Oxidoreductase 14 Methyl Cleaving (rxn31478_c)
   2 Obtusifoliol + 2 NADPH + 3 O2 → 2 delta8,14 -Sterol + 2 H2O + 2 NADP + 2 Formate + 4 H+  (cytosol)
   Genes: gpb:HDN1F_11100 or sini:GT972_07865 or sesp:BN6_77630 or mrm:A7982_00879 or samy:DB32_006288 or mah:MEALZ_0770 or mmi:MMAR_4932

41. Lanosterol Nadph Oxygen Oxidoreductase 14 Methyl Cleaving (rxn31477_c)
   2 NADPH + 3 O2 + 2 Lanosterol → 2 4,4-Dimethyl-5alpha-cholesta-8,14,24-trien-3beta-ol + 2 H2O + 2 NADP + 2 Formate + 4 H+  (cytosol)
   Genes: gpb:HDN1F_11100 or sini:GT972_07865 or sesp:BN6_77630 or mrm:A7982_00879 or samy:DB32_006288 or mah:MEALZ_0770 or mmi:MMAR_4932

42. Udp Glucose Nad 6 Oxidoreductase (rxn31394_c)
   H2O + NAD + UDP-glucose → NADH + 4 H+ + UDPglucuronate  (cytosol)
   Genes: mmi:MMAR_0603

43. Alpha-D-Glucuronate:N-Acetyl-Beta-D-Galactosaminyl-(1->4)-Beta-D-Glucuronosyl-Proteoglycan 3-Beta-Glucuronosyltransferase (rxn07241_c), EC 2.4.1.226
   N-Acetyl-beta-D-galactosaminyl-(1->4)-beta-D- glucuronosylproteoglycan + UDPglucuronate ⇌ beta-D-Glucuronosyl-(1->3)-N-acetyl-beta-D-galactosaminyl-(1->4)- beta-D-glucuronosylproteoglycan + UDP  (cytosol)
   Genes: this:HZT40_01845

44. Pled (rxn26310_c), EC 2.7.7.65
   2 GTP ⇌ cdiGMP + 2 PPi + 2 H+  (cytosol)
   Genes: mzi:HWN40_06070 or nmv:NITMOv2_0315 or mmet:MCMEM_0128 or msd:MYSTI_01652 or psin:CAK95_22000 or bsed:DN745_08300 or wma:WM2015_2827 or fra:Francci3_2523 or gme:Gmet_0069 or scl:sce8626 or din:Selin_2550

45. R04592 (rxn15480_c), EC 1.3.99.-
   FAD + (25S)-3alpha,7alpha,12alpha-Trihydroxy-5beta-cholestan-26-oyl-CoA ⇌ 3alpha,7alpha,12alpha-Trihydroxy-5beta-cholest-24-enoyl-CoA + FADH2  (cytosol)
   Genes: mjl:Mjls_4688 or mva:Mvan_2342 or mlb:MLBr02563

46. rxn03129 (rxn03129_c), EC 1.3.99.-
   3alpha,7alpha-Dihydroxy-5beta-cholestanoyl-CoA + FAD ⇌ 3alpha,7alpha-Dihydroxy-5beta-cholest-24-enoyl-CoA + FADH2  (cytosol)
   Genes: mjl:Mjls_4688 or mva:Mvan_2342 or mlb:MLBr02563

47. CTP:tRNA cytidylyltransferase (rxn16221_c), EC 2.7.7.72
   tRNA with a 3' cytidine + CTP ⇌ tRNA with a 3' CC + PPi + H+  (cytosol)
   Genes: gfo:GFO_2283

48. ATP:tRNA adenylyltransferase (rxn16223_c), EC 2.7.7.72
   tRNA with a 3' CC + ATP ⇌ tRNA with a 3' CCA end + PPi + H+  (cytosol)
   Genes: gfo:GFO_2283

49. Methanol Hydrogen Peroxide Oxidoreductase (rxn31397_c), EC 1.11.1.21, 1.11.1.6, 1.11.1.7
   Methanol + H2O2 → Formaldehyde + 2 H2O  (cytosol)
   Genes: mmae:MMARE11_28350 or mmi:MMAR_5217 or sen:SACE_3861 or rsa:RSal33209_0845 or mli:MULP_02240

50. ATP:adenylylsulfate 3'-phosphotransferase (rxn03372_c), EC 2.7.1.25
   Adenylylselenate + ATP ⇌ 3'-Phosphoadenylylselenate + ADP + H+  (cytosol)
   Genes: gak:X907_0578 or dvn:HQ394_03370 or nde:NIDE0411 or bic:LMTR13_03575 or mmi:MMAR_4132 or mmi:MMAR_4259 or rpe:RPE_1761

51. Se-Adenosylselenohomocysteine hydrolase (rxn03378_c), EC 3.3.1.1
   Se-Adenosylselenohomocysteine + H2O ⇌ Selenohomocysteine + Adenosine  (cytosol)
   Genes: fra:Francci3_4092 or mmi:MMAR_1295

52. L-Serine hydro-lyase (adding homocysteine) (rxn03380_c), EC 4.2.1.22
   L-Serine + Selenohomocysteine ⇌ Selenocystathionine + H2O  (cytosol)
   Genes: rbar:AWN76_004310 or mmi:MMAR_4390

53. N-acyl-L-homoserine-lactone lactonohydrolase (rxn14399_c), EC 3.1.1.81
   N-Acyl-L-homoserine lactone + H2O ⇌ N-Acyl-L-homoserine + H+  (cytosol)
   Genes: cfus:CYFUS_001972

54. (S)-2-Acetolactate pyruvate-lyase (carboxylating) (rxn34626_c), EC 2.2.1.6
   Pyruvate + 2-Hydroxyethyl-ThPP ⇌ TPP + (2S)-2-hydroxy-2-methyl-3-oxobutanoate  (cytosol)
   Genes: mli:MULP_05245 or mmi:MMAR_2332 or mli:MULP_03513 or mli:MULP_02445 or mmi:MMAR_1710 or mmi:MMAR_1508 or mul:MUL_1948

55. (S)-2-Aceto-2-hydroxybutanoate pyruvate-lyase (carboxylating) (rxn31792_c), EC 2.2.1.6
   2-Oxobutyrate + 2-Hydroxyethyl-ThPP ⇌ TPP + 2-Aceto-2-hydroxybutanoate  (cytosol)
   Genes: mli:MULP_05245 or mmi:MMAR_2332 or mli:MULP_03513 or mli:MULP_02445 or mmi:MMAR_1710 or mmi:MMAR_1508 or mul:MUL_1948

56. 2-Acetolactate pyruvate-lyase (carboxylating) (rxn33391_c), EC 2.2.1.6
   Pyruvate + 2-Hydroxyethyl-ThPP ⇌ TPP + ALCTT  (cytosol)
   Genes: mli:MULP_05245 or mmi:MMAR_2332 or mli:MULP_03513 or mli:MULP_02445 or mmi:MMAR_1710 or mmi:MMAR_1508 or mul:MUL_1948

57. NADH:(quinone-acceptor) oxidoreductase (rxn06429_c), EC 1.6.5.2
   Vitamin K + NADH + H+ ⇌ Reduced Vitamin K + NAD  (cytosol)
   Genes: mmi:MMAR_1713 or dtu:Dtur_0330 or chry:CEY12_10050 or dat:HRM2_16600

58. All-Trans-8'-Apo-Beta-Carotenal:Oxygen 15,15'-Oxidoreductase (Bond-Cleaving) (rxn16443_c), EC 1.13.11.75, 1.14.99.41
   8'-Apo-beta-caroten-8'-al + O2 → (2E,4E,6E)-2,6-Dimethylocta-2,4,6-trienedial + Retinal  (cytosol)
   Genes: synp:Syn7502_02241 or oxy:HCG48_17355

59. Aconitate Hydratase, Glyoxysome (rxn35518_c), EC 4.2.1.3
   Citrate ⇌ Isocitrate  (cytosol)
   Genes: mli:MULP_03326 or hyf:DTO96_101282

60. 2-Methyl-3-oxopropanoate:NAD+ oxidoreductase (CoA-propanoylating) (rxn00671_c), EC 1.2.1.27
   3-Oxo-2-methylpropanoate + NAD + CoA ⇌ NADH + CO2 + Propionyl-CoA  (cytosol)
   Genes: mli:MULP_01211

61. glutathione-disulfide reductase (rxn34789_c), EC 1.8.1.7
   NADH + H+ + Oxidized glutathione ⇌ NAD + 2 GSH  (cytosol)
   Genes: llm:llmg_2331 or mzh:Mzhil_1631

62. Purine-Nucleoside:Phosphate Ribosyltransferase (rxn01684_c), EC 2.4.2.1
   Purine + Ribose 1-phosphate → Nebularine + Phosphate  (cytosol)
   Genes: mmae:MMARE11_11860

63. 1.3.1.10-RXN (rxn37889_c), EC 1.3.1.104, 1.3.1.39
   Acyl-[acyl-carrier protein] + NADP ⇌ trans-2,3-Dehydroacyl-[acyl-carrier protein] + NADPH + H+  (cytosol)
   Genes: caba:SBC2_30110

64. Acylphosphatase (rxn34191_c), EC 3.6.1.7
   H2O + 1,3-Bisphospho-D-glycerate → Phosphate + H+ + 3-Phosphoglycerate  (cytosol)
   Genes: mkn:MKAN_24080 or pecq:AD017_30410

65. Nicotinate Nucleotide Pyrophosphate Phosphoribosyltransferase Carboxylating (rxn31437_c)
   H+ + 5 PRPP + 3 Quinolinate → 13 CO + 6 PPi + 3 Nicotinate ribonucleotide  (cytosol)
   Genes: mmi:MMAR_2393

66. Atp:L-Selenomethione S-Adenosyltransferase (rxn03264_c), EC 2.5.1.6
   H2O + ATP + Selenomethionine ⇌ Se-Adenosylselenomethionine + Phosphate + PPi + H+  (cytosol)
   Genes: mmi:MMAR_2205

67. methylamine:oxygen oxidoreductase (deaminating) (copper-containing) (rxn04140_c), EC 1.4.3.21
   H2O + O2 + Methanamine → NH3 + H2O2 + Formaldehyde  (cytosol)
   Genes: mmi:MMAR_2608

68. Dolichyl-phosphate-D-mannose:protein O-D-mannosyltransferase (rxn11590_c), EC 2.4.1.109
   Protein serine + Dolichyl phosphate D-mannose ⇌ O-D-Mannosylprotein + H+ + Dolichyl phosphate  (cytosol)
   Genes: mli:MULP_04705

69. (3R)-3-hydroxyacyl-CoA hydro-lyase (rxn16544_c), EC 4.2.1.119
   (R)-3-Hydroxyacyl-CoA ⇌ trans-2-Enoyl-CoA + H2O  (cytosol)
   Genes: nas:GCU68_16465 or npl:FGF80_15965 or naj:B1756_11370 or pcay:FRD00_09620

70. N-Acetylmuramoyl-Ala amidohydrolase (rxn02875_c), EC 3.5.1.28
   N-Acetylmuramoyl-Ala + H2O ⇌ N-Acetyl-D-muramoate + L-Alanine  (cytosol)
   Genes: roc:HF520_02550 or mmae:MMARE11_53080 or bcx:BCA_1108 or mul:MUL_4308 or meg:DKB62_00245 or micg:GJV80_20440

71. Fructokinase (rxn33497_c), EC 2.7.1.1, 2.7.1.4
   ATP + D-Fructose ⇌ ADP + H+ + D-fructose-6-phosphate  (cytosol)
   Genes: micg:GJV80_01630 or mmae:MMARE11_43860

72. Os03g0599800 protein (rxn21936_c), EC 5.4.99.30
   UDP-L-arabinofuranose ⇌ UDP-L-arabinose  (cytosol)
   Genes: mmae:MMARE11_51940

73. Geranylgeranyl Reductase (rxn31424_c)
   NADPH + 5 H+ + Geranylgeranyl diphosphate ⇌ NADP + Phytyl diphosphate  (cytosol)
   Genes: geh:HYN69_05455

74. 4a-hydroxytetrahydrobiopterin hydro-lyase (rxn03236_c), EC 4.2.1.96
   4a-Hydroxytetrahydrobiopterin ⇌ Dihydrobiopterin + H2O  (cytosol)
   Genes: mmi:MMAR_4291

75. Protein N6 Octanoyl Lysine Sulfur Sulfurtransferase (rxn31528_c)
   S-Adenosyl-L-methionine + 2 S + Protein N6-(octanoyl)lysine ⇌ Protein N6-(lipoyl)lysine + L-Methionine + H+ + 5'-Deoxyadenosine  (cytosol)
   Genes: mul:MUL_1343

76. 4-(phosphonooxy)threonine:NAD oxidoreductase (rxn11663_c), EC 1.1.1.262
   NAD + 4-(Phosphonooxy)-threonine → NADH + CO2 + 3-Amino-2-oxopropyl phosphate  (cytosol)
   Genes: rhj:HZY79_12550

77. precorrin-6Y C5,15-methyltransferase (decarboxylating) (rxn04051_c), EC 2.1.1.132
   2 S-Adenosyl-L-methionine + Cobalt-precorrin 6B ⇌ Cobalt-precorrin 8 + CO2 + 2 S-Adenosyl-homocysteine + H+  (cytosol)
   Genes: mka:MK1037

78. [enzyme]-S-sulfanylcysteine:tRNA-uridine sulfurtransferase(ATP-hydrolysing) (rxn14132_c), EC 2.8.1.4
   tRNA uridine + C15812 + ATP ⇌ tRNA containing s2U + C15811 + PPi + AMP  (cytosol)
   Genes: mul:MUL_1928

79. Malate Oxidase (rxn20161_c), EC 1.1.3.3
   O2 + L-Malate → H2O2 + Oxaloacetate  (cytosol)
   Genes: mmi:MMAR_1881

80. Udp-N-Acetyl-D-Galactosamine:D-Glucuronyl-N-Acetyl-1,3-Beta-D-Galactosaminylproteoglycan Beta-1,4-N-Acetylgalactosaminyltransferase (rxn06741_c), EC 2.4.1.175
   D-Glucuronyl-N-acetyl-1,3-beta-D-galactosaminylproteoglycan + UDP-N-acetyl-D-galactosamine ⇌ N-Acetyl-beta-D-galactosaminyl-1,4-beta-D-glucuronyl-N-acetyl-1,3- beta-D-galactosaminylproteoglycan + UDP  (cytosol)
   Genes: this:HZT40_01845

81. GDP-mannose:D-Glc-beta-(1->4)-Glc-alpha-1-diphospho-ditrans,octacis-undecaprenol 3-alpha-mannosyltransferase (rxn16581_c), EC 2.4.1.252
   D-Glc-beta-(1->4)-Glc-alpha-1-diphospho-ditrans,octacis-undecaprenol + GDP-mannose ⇌ D-Man-alpha-(1->3)-D-Glc-beta-(1->4)-D-Glc-alpha-1-diphospho-ditrans,octacis-undecaprenol + GDP  (cytosol)
   Genes: sya:A6768_08575

82. R05659 (rxn15544_c)
   2-Inosose → D-2,3-Diketo 4-deoxy-epi-inositol + H2O  (cytosol)
   Genes: kfv:AS188_10250

83. D-glucitol:NADP+ oxidoreductase (rxn05085_c), EC 1.1.1.289
   NADP + Sorbitol ⇌ L-Sorbose + NADPH + H+  (cytosol)
   Genes: mmi:MMAR_2849

84. rxn07391 (rxn07391_c)
   beta-Carotene → Isorenieratene + 8 H+  (cytosol)
   Genes: haq:DU484_17175

85. 4-Carboxy-4-hydroxy-2-oxoadipate hydro-lyase (rxn03272_c), EC 4.2.1.80
   4-Carboxy-4-hydroxy-2-oxoadipate ⇌ 4-Carboxy-2-oxo-3-hexenedioate + H2O  (cytosol)
   Genes: mmi:MMAR_5023

86. rxn02425 (rxn02425_c)
   H2O + L-methylmalonyl-CoA → CoA + H+ + Methylmalonate  (cytosol)
   Genes: led:BBK82_37830

87. Histidinol dehydrogenase (rxn28381_c), EC 1.1.1.23
   H2O + 2 NAD + L-Histidinol ⇌ 2 NADH + 3 H+ + L-Histidine  (cytosol)
   Genes: mmi:MMAR_2395

88. stearoyl-CoA desaturase (n-C18:0CoA -> n-C18:1CoA) (rxn09458_c)
   strcoa + NADPH + O2 + 2 H+ ⇌ Octadecenoyl-CoA + 2 H2O + NADP  (cytosol)

89. Fatty acid oxidation (double bond on even num. carbon), peroxisomal (rxn09468_c)
   8 H2O + 8 NAD + NADPH + 8 O2 + 8 CoA + Octadecenoyl-CoA ⇌ 8 NADH + NADP + 9 Acetyl-CoA + 8 H2O2 + 8 H+  (cytosol)

90. Acetyl-Coa Carboxylase (Biotin-Dependent) (rxn34705_c), EC 6.4.1.2
   Carboxybiotin-carboxyl-carrier protein + Acetyl-CoA ⇌ Holo-[carboxylase] + Malonyl-CoA  (cytosol)
   Genes: mmi:MMAR_3340 or pleo:OHA_1_02953

91. biotin carboxylase (rxn34708_c), EC 6.3.4.14
   ATP + H2CO3 + Holo-[carboxylase] ⇌ ADP + Phosphate + H+ + Carboxybiotin-carboxyl-carrier protein  (cytosol)
   Genes: mmae:MMARE11_12190 or mmi:MMAR_3848 or rle:pRL120152

92. Cofactor Pool (cofactor_rxn)
   0.005 Ca2+ + 0.005 BIOT + 0.005 PAN + 0.005 Pyridoxol + 0.005 Folate + 0.005 Nicotinamide + 0.005 ABEE + 0.005 Riboflavin + 0.005 Thiamin + 0.005 Co2+ + 0.005 Mn2+ + 0.005 Mg + 0.005 Na+ + 0.005 Fe2+ + 0.005 K+ + 0.005 Cl- + 0.005 Acetyl-CoA + 0.0005 CoA + 0.0005 FAD + 0.005 NAD + 0.005 NADH + 0.005 NADP + 0.005 NADPH + 0.005 ATP + 0.005 ADP + 0.5 Phosphate + 0.005 PPi + 0.005 GTP + 0.005 GDP → Cofactor Pool  (cytosol)

93. diacylglycerol kinase (n-C16:0) (rxn34879_c), EC 2.7.1.107
   1,2-Diacyl-sn-glycerol dihexadecanoyl + ATP ⇌ 1,2-dihexadecanoyl-sn-glycerol 3-phosphate + ADP  (cytosol)

94. palmitoyl-1-acylglycerol-3-phosphate O-acyltransferase (rxn10211_c), EC 2.3.1.51
   1-hexadecanoyl-sn-glycerol 3-phosphate + Palmitoyl-CoA ⇌ CoA + 1,2-dihexadecanoyl-sn-glycerol 3-phosphate  (cytosol)

95. CDP-Diacylglycerol pyrophostatase (n-C16:0) (rxn08202_c), EC 3.6.1.26
   CDP-1,2-dihexadecanoylglycerol + H2O ⇌ CMP + H+ + 1,2-dihexadecanoyl-sn-glycerol 3-phosphate  (cytosol)

96. diacylglycerol kinase (n-C14:0) (rxn08295_c), EC 2.7.1.107
   1,2-Diacyl-sn-glycerol ditetradecanoyl + ATP ⇌ 1,2-ditetradecanoyl-sn-glycerol 3-phosphate + ADP  (cytosol)

97. CDP-Diacylglycerol pyrophostatase (n-C14:0) (rxn08200_c), EC 3.6.1.26
   CDP-1,2-ditetradecanoylglycerol + H2O ⇌ CMP + H+ + 1,2-ditetradecanoyl-sn-glycerol 3-phosphate  (cytosol)

98. myristoyl-1-acylglycerol-3-phosphate O-acyltransferase (rxn10212_c), EC 2.3.1.51
   1-tetradecanoyl-sn-glycerol 3-phosphate + H+ + Myristoyl-CoA ⇌ CoA + 1,2-ditetradecanoyl-sn-glycerol 3-phosphate  (cytosol)

99. Glycerol-3-Phosphate: Acyl-Coa Acyltransferase (16:0) (rxn10202_c), EC 2.3.1.15
   H+ + Glycerol-3-phosphate + Palmitoyl-CoA ⇌ CoA + 1-hexadecanoyl-sn-glycerol 3-phosphate  (cytosol)

100. stearoyl-1-acylglycerol-3-phosphate O-acyltransferase (rxn10213_c), EC 2.3.1.51
   1-octadecanoyl-sn-glycerol 3-phosphate + H+ + strcoa ⇌ 1,2-dioctadecanoyl-sn-glycerol 3-phosphate + CoA  (cytosol)

101. cardiolipin hydrolase (periplasm, n-C18:0) (rxn08224_c)
   cardiolipin tetraoctadecanoyl + H2O ⇌ 1,2-dioctadecanoyl-sn-glycerol 3-phosphate + Phosphatidylglycerol dioctadecanoyl  (cytosol)

102. cardiolipin synthase (periplasmic, n-C18:0) (rxn08231_c)
   2 Phosphatidylglycerol dioctadecanoyl ⇌ cardiolipin tetraoctadecanoyl + Glycerol  (cytosol)

103. Lipid composition (lipid_rxn)
   0.005 Diglucosyl-1,2 dipalmitoylglycerol + 0.005 Phosphatidylglycerophosphate ditetradecanoyl + 0.005 Phosphatidylglycerophosphate dihexadecanoyl + 0.005 Phosphatidylglycerol dioctadecanoyl + 0.005 Diglucosyl-1,2 dimyristoylglycerol + 0.005 Monoglucosyl-1,2 dipalmitoylglycerol + 0.005 Monoglucosyl-1,2 dimyristoylglycerol → Lipid  (cytosol)

104. myristoyl-UDP-glucosyltransferase (monoglucosyl) (rxn10281_c)
   UDP-glucose + 1,2-Diacyl-sn-glycerol ditetradecanoyl ⇌ Monoglucosyl-1,2 dimyristoylglycerol + UDP  (cytosol)

105. myristoyl-UDP-glucosyltransferase (diglucosyl) (rxn10272_c)
   UDP-glucose + Monoglucosyl-1,2 dimyristoylglycerol ⇌ Diglucosyl-1,2 dimyristoylglycerol + UDP  (cytosol)

106. Sodium Pump (rxn18910_c), EC 3.6.3.9, 7.2.2.l
   H2O [extracellular] + ATP [cytosol] + 2 K+ [extracellular] + 3 Na+ [extracellular] ⇌ 2 K+ [cytosol] + ADP [cytosol] + Phosphate [cytosol] + H+ [cytosol] + 3 Na+ [cytosol]

107. RNA transcription (rna_rxn)
   0.5 CTP + 0.5 UTP + 2 ATP + 0.5 GTP + H2O → RNA transcription + 2 ADP + 2 Phosphate + PPi  (cytosol)

108. palmitoyl-UDP-glucosyltransferase (monoglucosyl) (rxn10280_c)
   UDP-glucose + 1,2-Diacyl-sn-glycerol dihexadecanoyl ⇌ Monoglucosyl-1,2 dipalmitoylglycerol + UDP  (cytosol)

109. palmitoyl-UDP-glucosyltransferase (diglucosyl) (rxn10271_c)
   UDP-glucose + Monoglucosyl-1,2 dipalmitoylglycerol ⇌ UDP + Diglucosyl-1,2 dipalmitoylglycerol  (cytosol)

110. Phosphatidylglycerol synthase (n-C14:0) (rxn09109_c), EC 2.7.8.5
   Glycerol-3-phosphate + CDP-1,2-ditetradecanoylglycerol ⇌ Phosphatidylglycerophosphate ditetradecanoyl + CMP  (cytosol)

111. Phosphatidylglycerol synthase (n-C16:0) (rxn09111_c), EC 2.7.8.5
   Glycerol-3-phosphate + CDP-1,2-dihexadecanoylglycerol ⇌ Phosphatidylglycerophosphate dihexadecanoyl + CMP  (cytosol)

112. myristoyl-glycerol-3-phosphate O-acyltransferase (rxn10203_c), EC 2.3.1.15
   Glycerol-3-phosphate + Myristoyl-CoA ⇌ CoA + 1-tetradecanoyl-sn-glycerol 3-phosphate  (cytosol)

113. DNA replication (dna_rxn)
   dATP + 0.5 dCTP + TTP + 0.5 dGTP + 4 ATP + H2O → DNA replication + 4 ADP + 4 Phosphate + PPi  (cytosol)

114. Cytochrome C Oxidase (rxn33884_c), EC 1.7.2.1, 1.9.3.1
   O2 + 4 H+ + 4 Cytochrome c2+ ⇌ 2 H2O + 4 Cytochrome c3+  (cytosol)
   Genes: cqf:GBG65_17490 or mmi:MMAR_3244 or mul:MUL_3550 or mmi:MMAR_3296 or mmi:MMAR_1651

115. Nitrite:(acceptor) oxidoreductase (rxn14173_c), EC 1.7.99.4
   H2O + Nitrite + 2 Cytochrome c3+ ⇌ Nitrate + 3 H+ + 2 Cytochrome c2+  (cytosol)
   Genes: trb:HB776_14780

Genes: mshg:MSG_03827, mshg:MSG_01621, mmi:MMAR_1767, mkn:MKAN_23980, mmi:MMAR_1583, mxe:MYXE_15510, mmi:MMAR_3845, barc:AOA65_1722, hti:HTIA_2019, nth:Nther_0884, mif:Metin_0383, bih:BIP78_0246, thg:TCELL_1277, acf:AciM339_1163, vai:BU251_04515, mli:MULP_04137, mmi:MMAR_2875, mmi:MMAR_0472, mmi:MMAR_4246, mmi:MMAR_0359, mmi:MMAR_4928, mli:MULP_01400, mmi:MMAR_4322, mmi:MMAR_4714, mmi:MMAR_0880, vaf:D1115_07550, psd:DSC_07625, sace:GIY23_15780, des:DSOUD_2790, mli:MULP_00791, nio:NITINOP_2493, fpla:A4U99_13640, slau:SLA_6984, gme:Gmet_3430, mli:MULP_03887, mmi:MMAR_4920, amd:AMED_0106, mmi:MMAR_3713, stq:Spith_2022, sta:STHERM_c19760, sfc:Spiaf_2502, mro:MROS_1678, mmi:MMAR_2252, mmae:MMARE11_41580, mmi:MMAR_1810, kfl:Kfla_2495, mes:Meso_0785, mmi:MMAR_5133, mdn:JT25_008190, mtu:Rv0806c, taz:TREAZ_1406, mmi:MMAR_0829, mli:MULP_03302, satk:SA2016_3119, hhsr:HSR6_0652, rpb:RPB_1148, efa:EF0111, lpb:SH83_00360, aswu:HUW51_13725, mmi:MMAR_2782, efd:EFD32_0104, lic:LIC_11586, mmi:MMAR_0405, mul:MUL_1423, hyz:AXW84_06235, pig:EGT29_06770, mli:MULP_05038, mmi:MMAR_0325, mmi:MMAR_2765, mmi:MMAR_1821, mli:MULP_05200, mmi:MMAR_3673, mli:MULP_01103, mli:MULP_04347, lagg:B0E33_10030, mmi:MMAR_0937, mmi:MMAR_3565, mmi:MMAR_3340, pleo:OHA_1_02953, mmi:MMAR_1744, bbro:BAU06_11220, bpdz:BBN53_08670, rbar:AWN76_004310, mmi:MMAR_4390, lde:LDBND_1905, eec:EcWSU1_00546, mfol:DXT68_14260, psei:GCE65_08370, lxy:O159_27230, mmi:MMAR_0430, mmi:MMAR_2191, mmi:MMAR_4260, gpb:HDN1F_11100, sini:GT972_07865, sesp:BN6_77630, mrm:A7982_00879, samy:DB32_006288, mah:MEALZ_0770, mmi:MMAR_4932, mmi:MMAR_0603, mzi:HWN40_06070, nmv:NITMOv2_0315, mmet:MCMEM_0128, msd:MYSTI_01652, psin:CAK95_22000, bsed:DN745_08300, wma:WM2015_2827, fra:Francci3_2523, gme:Gmet_0069, scl:sce8626, din:Selin_2550, mjl:Mjls_4688, mva:Mvan_2342, mlb:MLBr02563, gfo:GFO_2283, mmae:MMARE11_28350, mmi:MMAR_5217, sen:SACE_3861, rsa:RSal33209_0845, mli:MULP_02240, gak:X907_0578, dvn:HQ394_03370, nde:NIDE0411, bic:LMTR13_03575, mmi:MMAR_4132, mmi:MMAR_4259, rpe:RPE_1761, mmi:MMAR_3843, mmi:MMAR_3844, mmi:MMAR_3489, mmi:MMAR_3334, mul:MUL_3912, pcay:FRD00_23775, ppd:Ppro_1027, mmi:MMAR_3490, mbo:BQ2027_MB0866, mmae:MMARE11_12190, mmi:MMAR_3848, rle:pRL120152, fra:Francci3_4092, mmi:MMAR_1295, cqf:GBG65_17490, mmi:MMAR_3244, mul:MUL_3550, mmi:MMAR_3296, mmi:MMAR_1651, cfus:CYFUS_001972, mli:MULP_05245, mmi:MMAR_2332, mli:MULP_03513, mli:MULP_02445, mmi:MMAR_1710, mmi:MMAR_1508, mul:MUL_1948, mmi:MMAR_1713, dtu:Dtur_0330, chry:CEY12_10050, dat:HRM2_16600, synp:Syn7502_02241, oxy:HCG48_17355, mli:MULP_03326, hyf:DTO96_101282, mli:MULP_01211, llm:llmg_2331, mzh:Mzhil_1631, mmi:MMAR_3802, mmi:MMAR_3803, mmae:MMARE11_11860, caba:SBC2_30110, mmae:MMARE11_33660, mul:MUL_2124, mmi:MMAR_4258, kst:KSMBR1_2007, rhw:BFN03_11390, dal:Dalk_2742, mli:MULP_03375, mkn:MKAN_24080, pecq:AD017_30410, mmi:MMAR_1185, pfla:Pflav_073950, mmi:MMAR_5173, mmi:MMAR_3645, nfa:PNF1_240, mmi:MMAR_2393, mmi:MMAR_2205, mmi:MMAR_2608, mli:MULP_03682, mmae:MMARE11_36170, mli:MULP_04705, nas:GCU68_16465, npl:FGF80_15965, naj:B1756_11370, pcay:FRD00_09620, roc:HF520_02550, mmae:MMARE11_53080, bcx:BCA_1108, mul:MUL_4308, meg:DKB62_00245, micg:GJV80_20440, micg:GJV80_01630, mmae:MMARE11_43860, mmae:MMARE11_51940, geh:HYN69_05455, mmi:MMAR_4291, mul:MUL_1343, trb:HB776_14780, rhj:HZY79_12550, jag:GJA_582, alus:STSP2_02529, mka:MK1037, mul:MUL_1928, mmi:MMAR_1881, this:HZT40_01845, sya:A6768_08575, kfv:AS188_10250, mmi:MMAR_2849, haq:DU484_17175, mmi:MMAR_4388, mmi:MMAR_5023, led:BBK82_37830, mmi:MMAR_2395